One subsystem of Lactobacillus plantarum strain CIP104448 (Tjmoutinho/Lactobacillus), a genome-scale metabolic model of Lactiplantibacillus plantarum: 4 reactions and 3 genes.
The model file names no subsystems; reactions are grouped by the subsystem or pathway that their identifiers have in BiGG, VMH, KEGG or MetaCyc, so a group may be only a fragment of its pathway.

- H2O + H+ + Cyromazine ⇌ NH3 + N-Cyclopropylammeline in the cytosol. rxn04779 (EC 3.5.4.-), encoded by 1590_._145_._peg_._1139.
- H2O + H+ + N-Cyclopropylammeline ⇌ NH3 + N-Cyclopropylammelide in the cytosol. rxn04780 (EC 3.5.4.-), encoded by 1590_._145_._peg_._1139.
- H2O + H+ + N-Cyclopropylammelide ⇌ Cyanuric acid + Cyclopropylamine in the cytosol. rxn04781 (EC 3.5.4.-), encoded by 1590_._145_._peg_._1139.
- H2O + Biuret ⇌ NH3 + Allophanate in the cytosol. biuret amidohydrolase (EC 3.5.1.84), encoded by 1590_._145_._peg_._488 or 1590_._145_._peg_._861.

Genes: 1590_._145_._peg_._1139, 1590_._145_._peg_._488, 1590_._145_._peg_._861

Subsystem: Atrazine degradation